Pathway: Degradation of aromatic compounds - Mycetohabitans endofungorum B60
KEGG pathway menf01220
Organism: Mycetohabitans endofungorum B60
Projected from a reference pathway through KEGG orthologs, so not all of it need apply to this organism.
Only part of this genome's gene assignments is listed here.
Class: Pathway map

## Reactions
- 4-Hydroxy-2-oxopentanoate => Pyruvate + Acetaldehyde. Acetaldehyde + Pyruvate <=> 4-Hydroxy-2-oxopentanoate (R00750, EC 4.1.3.39). Catalysed by 4-hydroxy 2-oxovalerate aldolase: dmpG (IHE33_08410).
- 2-Oxo-2,3-dihydrofuran-5-acetate => 3-Oxoadipate. 2-Oxo-2,3-dihydrofuran-5-acetate + H2O <=> 3-Oxoadipate (R02991, EC 3.1.1.24). Catalysed by 3-oxoadipate enol-lactonase: pcaD (IHE33_05840).
